One subsystem of Negativibacillus_faecipullorum_corn_gapFilled_adapted (ParkinsonLab/Chicken_microbiome), a genome-scale metabolic model of an organism or community that the file does not name: 34 reactions and 4 genes.

- NAD + CoA + 3-Methyl-2-oxobutanoate -> NADH + CO2 + Isobutyryl-CoA in the cytosol. 3-methyl-2-oxobutanoate:NAD+ oxidoreductase (CoA-mehtylpropanoylating) (EC 1.2.1.25), encoded by k141_1287_2285_882.
- NAD + CoA + 4MOP -> NADH + CO2 + Isovaleryl-CoA in the cytosol. 4-methyl-2-oxopentanoate:NAD+ oxidoreductase (CoA-mehtylpropanoylating) (EC 1.2.1.25), encoded by k141_1287_2285_882.
- NAD + CoA + 3MOP -> NADH + CO2 + 2-Methylbutyryl-CoA in the cytosol. (S)-3-methyl-2-oxopentanoate:NAD+ 2-oxidoreductase (CoA-methylbutanoylating) (EC 1.2.1.25), encoded by k141_1287_2285_882.
- H+ + NADH + But-2-enoyl-[acyl-carrier protein] -> NAD + Butyryl-ACP in the cytosol. Butyryl-[acyl-carrier protein]:malonyl-CoA C-acyltransferase(decarboxylating, oxoacyl- and enoyl-reducing) (EC 2.3.1.86), encoded by k141_247_1691_747 or k141_720_459_1205.
- H+ + Butyryl-ACP + Malonyl-acyl-carrierprotein- -> CO2 + 3-Oxohexanoyl-[acp] + ACP in the cytosol. butyryl-[acyl-carrier protein]:malonyl-[acyl-carrier-protein] C-acyltransferase (decarboxylating) (EC 2.3.1.179, 2.3.1.41), encoded by k141_247_1691_747 or k141_720_459_1205 or k141_720_1245_2480.
- H+ + NADH + (2E)-Dodecenoyl-[acp] -> NAD + Dodecanoyl-ACP in the cytosol. Dodecanoyl-[acyl-carrier protein]:malonyl-CoA C-acyltransferase(decarboxylating, oxoacyl- and enoyl-reducing) (EC 2.3.1.86), encoded by k141_247_1691_747 or k141_720_459_1205.
- H+ + Dodecanoyl-ACP + Malonyl-acyl-carrierprotein- -> CO2 + 3-oxotetradecanoyl-acp + ACP in the cytosol. dodecanoyl-[acyl-carrier-protein]:malonyl-[acyl-carrier-protein] C-acyltransferase (decarboxylating) (EC 2.3.1.179, 2.3.1.41), encoded by k141_247_1691_747 or k141_720_459_1205 or k141_720_1245_2480.
- H2O + Dodecanoyl-ACP -> H+ + ACP + ddca in the cytosol. Dodecanoyl-[acyl-carrier-protein] hydrolase (EC 3.1.2.21), no gene assigned.
- D-3-Hydroxyhexanoyl-[acp] <-> H2O + (2E)-Hexenoyl-[acp] in the cytosol. (3R)-3-Hydroxybutanoyl-[acyl-carrier-protein] hydro-lyase (EC 2.3.1.86), encoded by k141_247_1691_747 or k141_720_459_1205.
- H+ + NADH + (2E)-Hexenoyl-[acp] -> NAD + Hexanoyl-ACP in the cytosol. Hexanoyl-[acyl-carrier protein]:malonyl-CoA C-acyltransferase(decarboxylating, oxoacyl- and enoyl-reducing) (EC 2.3.1.86), encoded by k141_247_1691_747 or k141_720_459_1205.
- H+ + Hexanoyl-ACP + Malonyl-acyl-carrierprotein- -> CO2 + 3-oxooctanoyl-acp + ACP in the cytosol. hexanoyl-[acyl-carrier protein]:malonyl-[acyl-carrier-protein] C-acyltransferase (decarboxylating) (EC 2.3.1.179, 2.3.1.41), encoded by k141_247_1691_747 or k141_720_459_1205 or k141_720_1245_2480.
- H+ + NADPH + (2E)-Hexenoyl-[acp] -> NADP + Hexanoyl-ACP in the cytosol. Hexanoyl-[acyl-carrier protein]:oxoacyl- and enoyl-reducing and thioester-hydrolysing) (EC 2.3.1.86, 2.3.1.85), encoded by k141_720_459_1205.
- R-3-hydroxypalmitoyl-acyl-carrierprotein- <-> H2O + (2E)-Hexadecenoyl-[acp] in the cytosol. (3R)-3-Hydroxypalmitoyl-[acyl-carrier-protein] hydro-lyase (EC 2.3.1.86), encoded by k141_247_1691_747 or k141_720_459_1205.
- H+ + NADH + (2E)-Hexadecenoyl-[acp] -> NAD + hexadecanoyl-acp in the cytosol. Hexadecanoyl-[acyl-carrier protein]:malonyl-CoA C-acyltransferase(decarboxylating, oxoacyl- and enoyl-reducing) (EC 2.3.1.86), encoded by k141_247_1691_747 or k141_720_459_1205.
- H+ + NADPH + (2E)-Hexadecenoyl-[acp] -> NADP + hexadecanoyl-acp in the cytosol. Hexadecanoyl-[acyl-carrier protein:malonyl-CoA C-acyltransferase(decarboxylating, oxoacyl- and enoyl-reducing and thioester-hydrolysing) (EC 2.3.1.86, 2.3.1.85), encoded by k141_720_459_1205.
- (R)-3-Hydroxydecanoyl-[acyl-carrier protein] <-> H2O + (2E)-Decenoyl-[acp] in the cytosol. (3R)-3-Hydroxybutanoyl-[acyl-carrier-protein] hydro-lyase (EC 2.3.1.86), encoded by k141_247_1691_747 or k141_720_459_1205.
- H+ + NADH + (2E)-Decenoyl-[acp] -> NAD + Decanoyl-ACP in the cytosol. Decanoyl-[acyl-carrier protein]:malonyl-CoA C-acyltransferase(decarboxylating, oxoacyl- and enoyl-reducing) (EC 2.3.1.86), encoded by k141_247_1691_747 or k141_720_459_1205.
- H+ + Decanoyl-ACP + Malonyl-acyl-carrierprotein- -> CO2 + 3-oxododecanoyl-acp + ACP in the cytosol. Decanoyl-[acyl-carrier protein]:malonyl-[acyl-carrier-protein] C-acyltransferase (decarboxylating) (EC 2.3.1.179, 2.3.1.41), encoded by k141_247_1691_747 or k141_720_459_1205 or k141_720_1245_2480.
- H2O + Decanoyl-ACP -> H+ + ACP + Decanoate in the cytosol. fatty-acyl-ACP hydrolase (EC 3.1.2.14), no gene assigned.
- H+ + NADPH + (2E)-Decenoyl-[acp] -> NADP + Decanoyl-ACP in the cytosol. Decanoyl-[acyl-carrier protein]:malonyl-CoA C-acyltransferase(decarboxylating, oxoacyl- and enoyl-reducing and thioester-hydrolysing) (EC 2.3.1.86, 2.3.1.85), encoded by k141_720_459_1205.
- (R)-3-Hydroxyoctanoyl-[acyl-carrier protein] -> H2O + (2E)-Octenoyl-[acp] in the cytosol. (3R)-3-Hydroxybutanoyl-[acyl-carrier-protein] hydro-lyase (EC 2.3.1.86), encoded by k141_247_1691_747 or k141_720_459_1205.
- H+ + NADH + (2E)-Octenoyl-[acp] -> NAD + Octanoyl-ACP in the cytosol. Octanoyl-[acyl-carrier protein]:malonyl-CoA C-acyltransferase(decarboxylating, oxoacyl- and enoyl-reducing) (EC 2.3.1.86), encoded by k141_247_1691_747 or k141_720_459_1205.
- H+ + Octanoyl-ACP + Malonyl-acyl-carrierprotein- -> CO2 + 3-oxodecanoyl-acp + ACP in the cytosol. Octanoyl-[acyl-carrier protein]:malonyl-[acyl-carrier-protein] C-acyltransferase (decarboxylating) (EC 2.3.1.179, 2.3.1.41), encoded by k141_247_1691_747 or k141_720_459_1205 or k141_720_1245_2480.
- H2O + Octanoyl-ACP -> H+ + ACP + octanoate in the cytosol. fatty-acyl-ACP hydrolase (EC 3.1.2.14), no gene assigned.
- H+ + NADPH + (2E)-Octenoyl-[acp] -> NADP + Octanoyl-ACP in the cytosol. Octanoyl-[acyl-carrier protein]:malonyl-CoA C-acyltransferase(decarboxylating, oxoacyl- and enoyl-reducing and thioester-hydrolysing) (EC 2.3.1.86, 2.3.1.85), encoded by k141_720_459_1205.
- HMA <-> H2O + (2E)-Tetradecenoyl-[acp] in the cytosol. (3R)-3-Hydroxypalmitoyl-[acyl-carrier-protein] hydro-lyase (EC 2.3.1.86), encoded by k141_247_1691_747 or k141_720_459_1205.
- H+ + NADH + (2E)-Tetradecenoyl-[acp] -> NAD + Myristoyl-ACP in the cytosol. Tetradecanoyl-[acyl-carrier protein]:malonyl-CoA C-acyltransferase(decarboxylating, oxoacyl- and enoyl-reducing) (EC 2.3.1.86), encoded by k141_247_1691_747 or k141_720_459_1205.
- H+ + Myristoyl-ACP + Malonyl-acyl-carrierprotein- -> CO2 + 3-oxohexadecanoyl-acp + ACP in the cytosol. Tetradecanoyl-[acyl-carrier protein]:malonyl-[acyl-carrier-protein] C-acyltransferase (decarboxylating) (EC 2.3.1.179, 2.3.1.41), encoded by k141_247_1691_747 or k141_720_459_1205 or k141_720_1245_2480.
- H2O + Myristoyl-ACP -> H+ + ACP + Myristic acid in the cytosol. fatty-acyl-ACP hydrolase (EC 3.1.2.14), no gene assigned.
- H+ + NADPH + (2E)-Tetradecenoyl-[acp] -> NADP + Myristoyl-ACP in the cytosol. Tetradecanoyl-[acyl-carrier protein]:malonyl-CoA C-acyltransferase(decarboxylating, oxoacyl- and enoyl-reducing and thioester-hydrolysing) (EC 2.3.1.86, 2.3.1.85), encoded by k141_720_459_1205.
- H+ + Malonyl-acyl-carrierprotein- + Acetyl-ACP -> CO2 + Acetoacetyl-ACP + ACP in the cytosol. Acyl-[acyl-carrier-protein]:malonyl-[acyl-carrier-protein] C-acyltransferase (decarboxylating) (EC 2.3.1.179, 2.3.1.41), encoded by k141_247_1691_747 or k141_720_459_1205 or k141_720_1245_2480.
- H+ + NADPH + (2E)-Dodecenoyl-[acp] -> NADP + Dodecanoyl-ACP in the cytosol. Dodecanoyl-[acyl-carrier protein]: malonyl-CoA C-acyltransferase(decarboxylating, oxoacyl- and enoyl-reducing and thioester-hydrolysing) (EC 2.3.1.86, 2.3.1.85), encoded by k141_720_459_1205.
- H2O + Octadecanoyl-ACP -> H+ + ACP + ocdca in the cytosol. fatty-acyl-ACP hydrolase (EC 3.1.2.14), no gene assigned.
- H2O + Stearoyl-[acyl-carrier protein] -> H+ + ACP + ocdca in the cytosol. RXN-9548 (EC 3.1.2.14), no gene assigned.

Genes: k141_1287_2285_882, k141_247_1691_747, k141_720_459_1205, k141_720_1245_2480

Subsystem: even iso-branched-chain fatty acid biosynthesis